Exchange and demand reactions in Collimonas pratensis
Subsystem of KBase model GCF_001584185.1, a genome-scale metabolic model of Collimonas pratensis. It holds 108 reactions.

Boundary reactions, extracellular space, leaves the system: Gly-Gln; ARSENOBETAINE; Amylotriose; BET; Gly-Cys; L-Aspartate; D-Mannitol; L-methionine R-oxide; Sulfoacetate; hexanesulfonate; Gly-Met; Taurine; Spermidine; Maltohexaose; L-Cysteate; gly-asp-L; Vitamin B12; N-Acetyl-D-glucosamine; Fumarate; D-Glucarate; Gly-Phe; Thyminose; Glycerol-3-phosphate; Isethionate; D-Methionine; Sorbitol; Hg2+; Sucrose; Maltose; Nitrite; MOPS; Ala-His; Ursin; Cys-Gly; H2S2O3; L-Glutamine; Ala-Gln; L-Valine; Cd2+; Cbl; L-alanylglycine; Ala-Leu; D-Galacturonate; L-Methionine S-oxide; L-Glutamate; GLUM; L-Arabinose; Pb; L-Methionine; CO2; Succinate; Vitamin B12r; Gly-Tyr; (R)-3-Hydroxybutanoate; ala-L-asp-L; Gly-Leu; methanesulfonate; ala-L-glu-L; L-Lysine; Nitrate; gly-glu-L; met-L-ala-L; Glucuronate; D-Mucic acid; Xylose; D-Galactonate; Aminoethanol; L-Leucine; D-Ribose; gly-pro-L; Glycerol; PPi; Putrescine; TRHL; L-Proline; ethanesulfonate; Salicin; L-Isoleucine; Dulcose; D-Mannose; XAN; Nicotinamide ribonucleotide; HYXN; butanesulfonate; Choline; ala-L-Thr-L; gly-asn-L; D-Fructose.
Boundary reactions, extracellular space, both ways: Fe2+; Ca2+; O2; H+; Sulfate; Mn2+; Cl-; fe3; K+; Co2+; Phosphate; Cu2+; Zn2+; Mg; D-Glucose; NH3; Na+; H2O.
Boundary reactions, cytosol, leaves the system: Biomass; S-Adenosyl-4-methylthio-2-oxobutanoate.